GCA_003269275.1 (dienerlab/2026_strain_course): acyl-[acyl-carrier protein] thioesterase pathway
Organism: an organism or community that the file does not name
6 reactions and 2 genes.

1. Dodecanoyl-[acyl-carrier-protein] hydrolase, EC 3.1.2.21
   H2O + Dodecanoyl-ACP -> H+ + ACP + ddca  (cytosol)
   Genes: QLTS01000001_1_549 or QLTS01000005_1_24

2. fatty-acyl-ACP hydrolase, EC 3.1.2.14
   H2O + Decanoyl-ACP -> H+ + ACP + Decanoate  (cytosol)

3. fatty-acyl-ACP hydrolase, EC 3.1.2.14
   H2O + Myristoyl-ACP -> H+ + ACP + Myristic acid  (cytosol)

4. fatty-acyl-ACP hydrolase, EC 3.1.2.14
   H2O + Octanoyl-ACP -> H+ + ACP + octanoate  (cytosol)

5. fatty-acyl-ACP hydrolase, EC 3.1.2.14
   H2O + Octadecanoyl-ACP -> H+ + ACP + ocdca  (cytosol)

6. RXN-9548, EC 3.1.2.14
   H2O + Stearoyl-[acyl-carrier protein] -> H+ + ACP + ocdca  (cytosol)